Reactions with no subsystem in Komagataella phaffii GS115 (part 88 of 129)
Subsystem of modelPP_HSA (edkerk/pcSecYeastSpecies), a genome-scale metabolic model of Komagataella phaffii GS115. It holds 18092 reactions and 849 genes.

reaction | equation | compartment | EC | gene rule | PMID
r_PAS_chr1-3_0052_peptide_translation | 1590 H2O + 795 ATP + 795 GTP + 11 L-Tyrosyl-tRNA(Tyr) + 27 L-Alanyl-tRNA(Ala) + 24 L-Arginyl-tRNA(Arg) + 21 L-Asparaginyl-tRNA(Asn) + 12 L-Cysteinyl-tRNA(Cys) + 11 L-Glutaminyl-tRNA(Gln) + 21 Glycyl-tRNA(Gly) + 10 L-Histidyl-tRNA(His) + 24 L-Isoleucyl-tRNA(Ile) + 35 L-Leucyl-tRNA(Leu) + 31 L-Lysine-tRNA (Lys) + 17 L-Methionyl-tRNA (Met) + 11 L-Phenylalanyl-tRNA(Phe) + 16 L-Prolyl-tRNA(Pro) + 27 L-Seryl-tRNA(Ser) + 32 L-Threonyl-tRNA(Thr) + 2 L-Tryptophanyl-tRNA(Trp) + 22 L-Valyl-tRNA(Val) + 14 L-Aspartyl-tRNA(Asp) + 29 L-Glutamyl-tRNA(Glu) => 1590 H+ + 1590 Phosphate + 795 ADP + 795 GDP + 11 tRNA(Tyr) + 27 tRNA(Ala) + 24 tRNA(Arg) + 21 tRNA(Asn) + 12 tRNA(Cys) + 11 tRNA(Gln) + 21 tRNA(Gly) + 10 tRNA(His) + 24 tRNA(Ile) + 35 tRNA(Leu) + 31 tRNA(Lys) + 17 tRNA(Met) + 11 tRNA(Phe) + 16 tRNA(Pro) + 27 tRNA(Ser) + 32 tRNA(Thr) + 2 tRNA(Trp) + 22 tRNA(Val) + 14 tRNA(Asp) + 29 tRNA (Glu) + PAS_chr1-3_0052_peptide | cytoplasm | - | - | -
r_PAS_chr1-3_0054_peptide_translation | 3338 H2O + 1669 ATP + 1669 GTP + 32 L-Tyrosyl-tRNA(Tyr) + 53 L-Alanyl-tRNA(Ala) + 40 L-Arginyl-tRNA(Arg) + 41 L-Asparaginyl-tRNA(Asn) + 9 L-Cysteinyl-tRNA(Cys) + 30 L-Glutaminyl-tRNA(Gln) + 47 Glycyl-tRNA(Gly) + 19 L-Histidyl-tRNA(His) + 50 L-Isoleucyl-tRNA(Ile) + 82 L-Leucyl-tRNA(Leu) + 63 L-Lysine-tRNA (Lys) + 20 L-Methionyl-tRNA (Met) + 34 L-Phenylalanyl-tRNA(Phe) + 42 L-Prolyl-tRNA(Pro) + 49 L-Seryl-tRNA(Ser) + 42 L-Threonyl-tRNA(Thr) + 19 L-Tryptophanyl-tRNA(Trp) + 55 L-Valyl-tRNA(Val) + 52 L-Aspartyl-tRNA(Asp) + 55 L-Glutamyl-tRNA(Glu) => 3338 H+ + 3338 Phosphate + 1669 ADP + 1669 GDP + 32 tRNA(Tyr) + 53 tRNA(Ala) + 40 tRNA(Arg) + 41 tRNA(Asn) + 9 tRNA(Cys) + 30 tRNA(Gln) + 47 tRNA(Gly) + 19 tRNA(His) + 50 tRNA(Ile) + 82 tRNA(Leu) + 63 tRNA(Lys) + 20 tRNA(Met) + 34 tRNA(Phe) + 42 tRNA(Pro) + 49 tRNA(Ser) + 42 tRNA(Thr) + 19 tRNA(Trp) + 55 tRNA(Val) + 52 tRNA(Asp) + 55 tRNA (Glu) + PAS_chr1-3_0054_peptide | cytoplasm | - | - | -
r_PAS_chr1-3_0066_peptide_translation | 3422 H2O + 1711 ATP + 1711 GTP + 34 L-Tyrosyl-tRNA(Tyr) + 39 L-Alanyl-tRNA(Ala) + 36 L-Arginyl-tRNA(Arg) + 48 L-Asparaginyl-tRNA(Asn) + 7 L-Cysteinyl-tRNA(Cys) + 37 L-Glutaminyl-tRNA(Gln) + 50 Glycyl-tRNA(Gly) + 21 L-Histidyl-tRNA(His) + 63 L-Isoleucyl-tRNA(Ile) + 96 L-Leucyl-tRNA(Leu) + 36 L-Lysine-tRNA (Lys) + 23 L-Methionyl-tRNA (Met) + 58 L-Phenylalanyl-tRNA(Phe) + 21 L-Prolyl-tRNA(Pro) + 70 L-Seryl-tRNA(Ser) + 49 L-Threonyl-tRNA(Thr) + 13 L-Tryptophanyl-tRNA(Trp) + 59 L-Valyl-tRNA(Val) + 48 L-Aspartyl-tRNA(Asp) + 47 L-Glutamyl-tRNA(Glu) => 3422 H+ + 3422 Phosphate + 1711 ADP + 1711 GDP + 34 tRNA(Tyr) + 39 tRNA(Ala) + 36 tRNA(Arg) + 48 tRNA(Asn) + 7 tRNA(Cys) + 37 tRNA(Gln) + 50 tRNA(Gly) + 21 tRNA(His) + 63 tRNA(Ile) + 96 tRNA(Leu) + 36 tRNA(Lys) + 23 tRNA(Met) + 58 tRNA(Phe) + 21 tRNA(Pro) + 70 tRNA(Ser) + 49 tRNA(Thr) + 13 tRNA(Trp) + 59 tRNA(Val) + 48 tRNA(Asp) + 47 tRNA (Glu) + PAS_chr1-3_0066_peptide | cytoplasm | - | - | -
r_PAS_chr1-3_0070_peptide_translation | 1166 H2O + 583 ATP + 583 GTP + 14 L-Tyrosyl-tRNA(Tyr) + 13 L-Alanyl-tRNA(Ala) + 8 L-Arginyl-tRNA(Arg) + 22 L-Asparaginyl-tRNA(Asn) + L-Cysteinyl-tRNA(Cys) + 9 L-Glutaminyl-tRNA(Gln) + 18 Glycyl-tRNA(Gly) + 7 L-Histidyl-tRNA(His) + 18 L-Isoleucyl-tRNA(Ile) + 22 L-Leucyl-tRNA(Leu) + 26 L-Lysine-tRNA (Lys) + 5 L-Methionyl-tRNA (Met) + 15 L-Phenylalanyl-tRNA(Phe) + 14 L-Prolyl-tRNA(Pro) + 16 L-Seryl-tRNA(Ser) + 16 L-Threonyl-tRNA(Thr) + 5 L-Tryptophanyl-tRNA(Trp) + 20 L-Valyl-tRNA(Val) + 18 L-Aspartyl-tRNA(Asp) + 24 L-Glutamyl-tRNA(Glu) => 1166 H+ + 1166 Phosphate + 583 ADP + 583 GDP + 14 tRNA(Tyr) + 13 tRNA(Ala) + 8 tRNA(Arg) + 22 tRNA(Asn) + tRNA(Cys) + 9 tRNA(Gln) + 18 tRNA(Gly) + 7 tRNA(His) + 18 tRNA(Ile) + 22 tRNA(Leu) + 26 tRNA(Lys) + 5 tRNA(Met) + 15 tRNA(Phe) + 14 tRNA(Pro) + 16 tRNA(Ser) + 16 tRNA(Thr) + 5 tRNA(Trp) + 20 tRNA(Val) + 18 tRNA(Asp) + 24 tRNA (Glu) + PAS_chr1-3_0070_peptide | cytoplasm | - | - | -
r_PAS_chr1-3_0078_peptide_translation | 2174 H2O + 1087 ATP + 1087 GTP + 11 L-Tyrosyl-tRNA(Tyr) + 38 L-Alanyl-tRNA(Ala) + 29 L-Arginyl-tRNA(Arg) + 18 L-Asparaginyl-tRNA(Asn) + 9 L-Cysteinyl-tRNA(Cys) + 30 L-Glutaminyl-tRNA(Gln) + 38 Glycyl-tRNA(Gly) + 8 L-Histidyl-tRNA(His) + 30 L-Isoleucyl-tRNA(Ile) + 70 L-Leucyl-tRNA(Leu) + 29 L-Lysine-tRNA (Lys) + 5 L-Methionyl-tRNA (Met) + 15 L-Phenylalanyl-tRNA(Phe) + 23 L-Prolyl-tRNA(Pro) + 39 L-Seryl-tRNA(Ser) + 28 L-Threonyl-tRNA(Thr) + 4 L-Tryptophanyl-tRNA(Trp) + 50 L-Valyl-tRNA(Val) + 33 L-Aspartyl-tRNA(Asp) + 36 L-Glutamyl-tRNA(Glu) => 2174 H+ + 2174 Phosphate + 1087 ADP + 1087 GDP + 11 tRNA(Tyr) + 38 tRNA(Ala) + 29 tRNA(Arg) + 18 tRNA(Asn) + 9 tRNA(Cys) + 30 tRNA(Gln) + 38 tRNA(Gly) + 8 tRNA(His) + 30 tRNA(Ile) + 70 tRNA(Leu) + 29 tRNA(Lys) + 5 tRNA(Met) + 15 tRNA(Phe) + 23 tRNA(Pro) + 39 tRNA(Ser) + 28 tRNA(Thr) + 4 tRNA(Trp) + 50 tRNA(Val) + 33 tRNA(Asp) + 36 tRNA (Glu) + PAS_chr1-3_0078_peptide | cytoplasm | - | - | -
r_PAS_chr1-3_0081_peptide_translation | 2734 H2O + 1367 ATP + 1367 GTP + 23 L-Tyrosyl-tRNA(Tyr) + 53 L-Alanyl-tRNA(Ala) + 35 L-Arginyl-tRNA(Arg) + 23 L-Asparaginyl-tRNA(Asn) + 8 L-Cysteinyl-tRNA(Cys) + 21 L-Glutaminyl-tRNA(Gln) + 37 Glycyl-tRNA(Gly) + 11 L-Histidyl-tRNA(His) + 50 L-Isoleucyl-tRNA(Ile) + 73 L-Leucyl-tRNA(Leu) + 51 L-Lysine-tRNA (Lys) + 14 L-Methionyl-tRNA (Met) + 32 L-Phenylalanyl-tRNA(Phe) + 33 L-Prolyl-tRNA(Pro) + 52 L-Seryl-tRNA(Ser) + 45 L-Threonyl-tRNA(Thr) + 4 L-Tryptophanyl-tRNA(Trp) + 47 L-Valyl-tRNA(Val) + 23 L-Aspartyl-tRNA(Asp) + 48 L-Glutamyl-tRNA(Glu) => 2734 H+ + 2734 Phosphate + 1367 ADP + 1367 GDP + 23 tRNA(Tyr) + 53 tRNA(Ala) + 35 tRNA(Arg) + 23 tRNA(Asn) + 8 tRNA(Cys) + 21 tRNA(Gln) + 37 tRNA(Gly) + 11 tRNA(His) + 50 tRNA(Ile) + 73 tRNA(Leu) + 51 tRNA(Lys) + 14 tRNA(Met) + 32 tRNA(Phe) + 33 tRNA(Pro) + 52 tRNA(Ser) + 45 tRNA(Thr) + 4 tRNA(Trp) + 47 tRNA(Val) + 23 tRNA(Asp) + 48 tRNA (Glu) + PAS_chr1-3_0081_peptide | cytoplasm | - | - | -
r_PAS_chr1-3_0083_peptide_translation | 8830 H2O + 4415 ATP + 4415 GTP + 94 L-Tyrosyl-tRNA(Tyr) + 100 L-Alanyl-tRNA(Ala) + 106 L-Arginyl-tRNA(Arg) + 131 L-Asparaginyl-tRNA(Asn) + 38 L-Cysteinyl-tRNA(Cys) + 86 L-Glutaminyl-tRNA(Gln) + 98 Glycyl-tRNA(Gly) + 44 L-Histidyl-tRNA(His) + 137 L-Isoleucyl-tRNA(Ile) + 233 L-Leucyl-tRNA(Leu) + 176 L-Lysine-tRNA (Lys) + 43 L-Methionyl-tRNA (Met) + 109 L-Phenylalanyl-tRNA(Phe) + 82 L-Prolyl-tRNA(Pro) + 162 L-Seryl-tRNA(Ser) + 117 L-Threonyl-tRNA(Thr) + 28 L-Tryptophanyl-tRNA(Trp) + 122 L-Valyl-tRNA(Val) + 131 L-Aspartyl-tRNA(Asp) + 170 L-Glutamyl-tRNA(Glu) => 8830 H+ + 8830 Phosphate + 4415 ADP + 4415 GDP + 94 tRNA(Tyr) + 100 tRNA(Ala) + 106 tRNA(Arg) + 131 tRNA(Asn) + 38 tRNA(Cys) + 86 tRNA(Gln) + 98 tRNA(Gly) + 44 tRNA(His) + 137 tRNA(Ile) + 233 tRNA(Leu) + 176 tRNA(Lys) + 43 tRNA(Met) + 109 tRNA(Phe) + 82 tRNA(Pro) + 162 tRNA(Ser) + 117 tRNA(Thr) + 28 tRNA(Trp) + 122 tRNA(Val) + 131 tRNA(Asp) + 170 tRNA (Glu) + PAS_chr1-3_0083_peptide | cytoplasm | - | - | -
r_PAS_chr1-3_0094_peptide_translation | 1770 H2O + 885 ATP + 885 GTP + 7 L-Tyrosyl-tRNA(Tyr) + 49 L-Alanyl-tRNA(Ala) + 23 L-Arginyl-tRNA(Arg) + 13 L-Asparaginyl-tRNA(Asn) + 11 L-Glutaminyl-tRNA(Gln) + 27 Glycyl-tRNA(Gly) + 2 L-Histidyl-tRNA(His) + 25 L-Isoleucyl-tRNA(Ile) + 33 L-Leucyl-tRNA(Leu) + 38 L-Lysine-tRNA (Lys) + 19 L-Methionyl-tRNA (Met) + 15 L-Phenylalanyl-tRNA(Phe) + 29 L-Prolyl-tRNA(Pro) + 26 L-Seryl-tRNA(Ser) + 32 L-Threonyl-tRNA(Thr) + L-Tryptophanyl-tRNA(Trp) + 32 L-Valyl-tRNA(Val) + 20 L-Aspartyl-tRNA(Asp) + 40 L-Glutamyl-tRNA(Glu) => 1770 H+ + 1770 Phosphate + 885 ADP + 885 GDP + 7 tRNA(Tyr) + 49 tRNA(Ala) + 23 tRNA(Arg) + 13 tRNA(Asn) + 11 tRNA(Gln) + 27 tRNA(Gly) + 2 tRNA(His) + 25 tRNA(Ile) + 33 tRNA(Leu) + 38 tRNA(Lys) + 19 tRNA(Met) + 15 tRNA(Phe) + 29 tRNA(Pro) + 26 tRNA(Ser) + 32 tRNA(Thr) + tRNA(Trp) + 32 tRNA(Val) + 20 tRNA(Asp) + 40 tRNA (Glu) + PAS_chr1-3_0094_peptide | cytoplasm | - | - | -
r_PAS_chr1-3_0100_peptide_translation | 7354 H2O + 3677 ATP + 3677 GTP + 70 L-Tyrosyl-tRNA(Tyr) + 105 L-Alanyl-tRNA(Ala) + 80 L-Arginyl-tRNA(Arg) + 95 L-Asparaginyl-tRNA(Asn) + 33 L-Cysteinyl-tRNA(Cys) + 68 L-Glutaminyl-tRNA(Gln) + 74 Glycyl-tRNA(Gly) + 41 L-Histidyl-tRNA(His) + 123 L-Isoleucyl-tRNA(Ile) + 222 L-Leucyl-tRNA(Leu) + 110 L-Lysine-tRNA (Lys) + 30 L-Methionyl-tRNA (Met) + 116 L-Phenylalanyl-tRNA(Phe) + 74 L-Prolyl-tRNA(Pro) + 170 L-Seryl-tRNA(Ser) + 102 L-Threonyl-tRNA(Thr) + 16 L-Tryptophanyl-tRNA(Trp) + 106 L-Valyl-tRNA(Val) + 95 L-Aspartyl-tRNA(Asp) + 108 L-Glutamyl-tRNA(Glu) => 7354 H+ + 7354 Phosphate + 3677 ADP + 3677 GDP + 70 tRNA(Tyr) + 105 tRNA(Ala) + 80 tRNA(Arg) + 95 tRNA(Asn) + 33 tRNA(Cys) + 68 tRNA(Gln) + 74 tRNA(Gly) + 41 tRNA(His) + 123 tRNA(Ile) + 222 tRNA(Leu) + 110 tRNA(Lys) + 30 tRNA(Met) + 116 tRNA(Phe) + 74 tRNA(Pro) + 170 tRNA(Ser) + 102 tRNA(Thr) + 16 tRNA(Trp) + 106 tRNA(Val) + 95 tRNA(Asp) + 108 tRNA (Glu) + PAS_chr1-3_0100_peptide | cytoplasm | - | - | -
r_PAS_chr1-3_0104_peptide_translation | 3126 H2O + 1563 ATP + 1563 GTP + 25 L-Tyrosyl-tRNA(Tyr) + 73 L-Alanyl-tRNA(Ala) + 31 L-Arginyl-tRNA(Arg) + 43 L-Asparaginyl-tRNA(Asn) + 9 L-Cysteinyl-tRNA(Cys) + 23 L-Glutaminyl-tRNA(Gln) + 74 Glycyl-tRNA(Gly) + 16 L-Histidyl-tRNA(His) + 49 L-Isoleucyl-tRNA(Ile) + 64 L-Leucyl-tRNA(Leu) + 46 L-Lysine-tRNA (Lys) + 17 L-Methionyl-tRNA (Met) + 25 L-Phenylalanyl-tRNA(Phe) + 42 L-Prolyl-tRNA(Pro) + 43 L-Seryl-tRNA(Ser) + 51 L-Threonyl-tRNA(Thr) + 10 L-Tryptophanyl-tRNA(Trp) + 49 L-Valyl-tRNA(Val) + 49 L-Aspartyl-tRNA(Asp) + 42 L-Glutamyl-tRNA(Glu) => 3126 H+ + 3126 Phosphate + 1563 ADP + 1563 GDP + 25 tRNA(Tyr) + 73 tRNA(Ala) + 31 tRNA(Arg) + 43 tRNA(Asn) + 9 tRNA(Cys) + 23 tRNA(Gln) + 74 tRNA(Gly) + 16 tRNA(His) + 49 tRNA(Ile) + 64 tRNA(Leu) + 46 tRNA(Lys) + 17 tRNA(Met) + 25 tRNA(Phe) + 42 tRNA(Pro) + 43 tRNA(Ser) + 51 tRNA(Thr) + 10 tRNA(Trp) + 49 tRNA(Val) + 49 tRNA(Asp) + 42 tRNA (Glu) + PAS_chr1-3_0104_peptide | cytoplasm | - | - | -
r_PAS_chr1-3_0117_peptide_translation | 322 H2O + 161 ATP + 161 GTP + 8 L-Tyrosyl-tRNA(Tyr) + 8 L-Alanyl-tRNA(Ala) + 6 L-Arginyl-tRNA(Arg) + 2 L-Asparaginyl-tRNA(Asn) + L-Glutaminyl-tRNA(Gln) + 4 Glycyl-tRNA(Gly) + 4 L-Histidyl-tRNA(His) + 3 L-Isoleucyl-tRNA(Ile) + 7 L-Leucyl-tRNA(Leu) + 3 L-Lysine-tRNA (Lys) + 4 L-Methionyl-tRNA (Met) + 3 L-Phenylalanyl-tRNA(Phe) + 9 L-Prolyl-tRNA(Pro) + 2 L-Seryl-tRNA(Ser) + 4 L-Threonyl-tRNA(Thr) + L-Tryptophanyl-tRNA(Trp) + 4 L-Valyl-tRNA(Val) + 6 L-Aspartyl-tRNA(Asp) + L-Glutamyl-tRNA(Glu) => 322 H+ + 322 Phosphate + 161 ADP + 161 GDP + 8 tRNA(Tyr) + 8 tRNA(Ala) + 6 tRNA(Arg) + 2 tRNA(Asn) + tRNA(Gln) + 4 tRNA(Gly) + 4 tRNA(His) + 3 tRNA(Ile) + 7 tRNA(Leu) + 3 tRNA(Lys) + 4 tRNA(Met) + 3 tRNA(Phe) + 9 tRNA(Pro) + 2 tRNA(Ser) + 4 tRNA(Thr) + tRNA(Trp) + 4 tRNA(Val) + 6 tRNA(Asp) + tRNA (Glu) + PAS_chr1-3_0117_peptide | cytoplasm | - | - | -
r_PAS_chr1-3_0122_peptide_translation | 2018 H2O + 1009 ATP + 1009 GTP + 12 L-Tyrosyl-tRNA(Tyr) + 24 L-Alanyl-tRNA(Ala) + 24 L-Arginyl-tRNA(Arg) + 28 L-Asparaginyl-tRNA(Asn) + 3 L-Cysteinyl-tRNA(Cys) + 20 L-Glutaminyl-tRNA(Gln) + 32 Glycyl-tRNA(Gly) + 16 L-Histidyl-tRNA(His) + 32 L-Isoleucyl-tRNA(Ile) + 53 L-Leucyl-tRNA(Leu) + 35 L-Lysine-tRNA (Lys) + 9 L-Methionyl-tRNA (Met) + 22 L-Phenylalanyl-tRNA(Phe) + 17 L-Prolyl-tRNA(Pro) + 36 L-Seryl-tRNA(Ser) + 32 L-Threonyl-tRNA(Thr) + 3 L-Tryptophanyl-tRNA(Trp) + 43 L-Valyl-tRNA(Val) + 33 L-Aspartyl-tRNA(Asp) + 30 L-Glutamyl-tRNA(Glu) => 2018 H+ + 2018 Phosphate + 1009 ADP + 1009 GDP + 12 tRNA(Tyr) + 24 tRNA(Ala) + 24 tRNA(Arg) + 28 tRNA(Asn) + 3 tRNA(Cys) + 20 tRNA(Gln) + 32 tRNA(Gly) + 16 tRNA(His) + 32 tRNA(Ile) + 53 tRNA(Leu) + 35 tRNA(Lys) + 9 tRNA(Met) + 22 tRNA(Phe) + 17 tRNA(Pro) + 36 tRNA(Ser) + 32 tRNA(Thr) + 3 tRNA(Trp) + 43 tRNA(Val) + 33 tRNA(Asp) + 30 tRNA (Glu) + PAS_chr1-3_0122_peptide | cytoplasm | - | - | -
r_PAS_chr1-3_0130_peptide_translation | 1150 H2O + 575 ATP + 575 GTP + 14 L-Tyrosyl-tRNA(Tyr) + 13 L-Alanyl-tRNA(Ala) + 13 L-Arginyl-tRNA(Arg) + 14 L-Asparaginyl-tRNA(Asn) + 5 L-Cysteinyl-tRNA(Cys) + 7 L-Glutaminyl-tRNA(Gln) + 11 Glycyl-tRNA(Gly) + 10 L-Histidyl-tRNA(His) + 19 L-Isoleucyl-tRNA(Ile) + 38 L-Leucyl-tRNA(Leu) + 23 L-Lysine-tRNA (Lys) + 8 L-Methionyl-tRNA (Met) + 11 L-Phenylalanyl-tRNA(Phe) + 11 L-Prolyl-tRNA(Pro) + 18 L-Seryl-tRNA(Ser) + 8 L-Threonyl-tRNA(Thr) + 2 L-Tryptophanyl-tRNA(Trp) + 17 L-Valyl-tRNA(Val) + 26 L-Aspartyl-tRNA(Asp) + 19 L-Glutamyl-tRNA(Glu) => 1150 H+ + 1150 Phosphate + 575 ADP + 575 GDP + 14 tRNA(Tyr) + 13 tRNA(Ala) + 13 tRNA(Arg) + 14 tRNA(Asn) + 5 tRNA(Cys) + 7 tRNA(Gln) + 11 tRNA(Gly) + 10 tRNA(His) + 19 tRNA(Ile) + 38 tRNA(Leu) + 23 tRNA(Lys) + 8 tRNA(Met) + 11 tRNA(Phe) + 11 tRNA(Pro) + 18 tRNA(Ser) + 8 tRNA(Thr) + 2 tRNA(Trp) + 17 tRNA(Val) + 26 tRNA(Asp) + 19 tRNA (Glu) + PAS_chr1-3_0130_peptide | cytoplasm | - | - | -
r_PAS_chr1-3_0138_peptide_translation | 1610 H2O + 805 ATP + 805 GTP + 23 L-Tyrosyl-tRNA(Tyr) + 14 L-Alanyl-tRNA(Ala) + 20 L-Arginyl-tRNA(Arg) + 19 L-Asparaginyl-tRNA(Asn) + 7 L-Cysteinyl-tRNA(Cys) + 16 L-Glutaminyl-tRNA(Gln) + 22 Glycyl-tRNA(Gly) + 8 L-Histidyl-tRNA(His) + 21 L-Isoleucyl-tRNA(Ile) + 32 L-Leucyl-tRNA(Leu) + 25 L-Lysine-tRNA (Lys) + 15 L-Methionyl-tRNA (Met) + 28 L-Phenylalanyl-tRNA(Phe) + 13 L-Prolyl-tRNA(Pro) + 36 L-Seryl-tRNA(Ser) + 17 L-Threonyl-tRNA(Thr) + 6 L-Tryptophanyl-tRNA(Trp) + 20 L-Valyl-tRNA(Val) + 32 L-Aspartyl-tRNA(Asp) + 28 L-Glutamyl-tRNA(Glu) => 1610 H+ + 1610 Phosphate + 805 ADP + 805 GDP + 23 tRNA(Tyr) + 14 tRNA(Ala) + 20 tRNA(Arg) + 19 tRNA(Asn) + 7 tRNA(Cys) + 16 tRNA(Gln) + 22 tRNA(Gly) + 8 tRNA(His) + 21 tRNA(Ile) + 32 tRNA(Leu) + 25 tRNA(Lys) + 15 tRNA(Met) + 28 tRNA(Phe) + 13 tRNA(Pro) + 36 tRNA(Ser) + 17 tRNA(Thr) + 6 tRNA(Trp) + 20 tRNA(Val) + 32 tRNA(Asp) + 28 tRNA (Glu) + PAS_chr1-3_0138_peptide | cytoplasm | - | - | -
r_PAS_chr1-3_0153_peptide_translation | 2038 H2O + 1019 ATP + 1019 GTP + 22 L-Tyrosyl-tRNA(Tyr) + 26 L-Alanyl-tRNA(Ala) + 20 L-Arginyl-tRNA(Arg) + 22 L-Asparaginyl-tRNA(Asn) + 10 L-Cysteinyl-tRNA(Cys) + 9 L-Glutaminyl-tRNA(Gln) + 47 Glycyl-tRNA(Gly) + 6 L-Histidyl-tRNA(His) + 49 L-Isoleucyl-tRNA(Ile) + 63 L-Leucyl-tRNA(Leu) + 15 L-Lysine-tRNA (Lys) + 14 L-Methionyl-tRNA (Met) + 37 L-Phenylalanyl-tRNA(Phe) + 18 L-Prolyl-tRNA(Pro) + 45 L-Seryl-tRNA(Ser) + 31 L-Threonyl-tRNA(Thr) + 10 L-Tryptophanyl-tRNA(Trp) + 32 L-Valyl-tRNA(Val) + 12 L-Aspartyl-tRNA(Asp) + 21 L-Glutamyl-tRNA(Glu) => 2038 H+ + 2038 Phosphate + 1019 ADP + 1019 GDP + 22 tRNA(Tyr) + 26 tRNA(Ala) + 20 tRNA(Arg) + 22 tRNA(Asn) + 10 tRNA(Cys) + 9 tRNA(Gln) + 47 tRNA(Gly) + 6 tRNA(His) + 49 tRNA(Ile) + 63 tRNA(Leu) + 15 tRNA(Lys) + 14 tRNA(Met) + 37 tRNA(Phe) + 18 tRNA(Pro) + 45 tRNA(Ser) + 31 tRNA(Thr) + 10 tRNA(Trp) + 32 tRNA(Val) + 12 tRNA(Asp) + 21 tRNA (Glu) + PAS_chr1-3_0153_peptide | cytoplasm | - | - | -
r_PAS_chr1-3_0156_peptide_translation | 1158 H2O + 579 ATP + 579 GTP + 10 L-Tyrosyl-tRNA(Tyr) + 19 L-Alanyl-tRNA(Ala) + 6 L-Arginyl-tRNA(Arg) + 8 L-Asparaginyl-tRNA(Asn) + 2 L-Cysteinyl-tRNA(Cys) + 9 L-Glutaminyl-tRNA(Gln) + 15 Glycyl-tRNA(Gly) + 2 L-Histidyl-tRNA(His) + 14 L-Isoleucyl-tRNA(Ile) + 34 L-Leucyl-tRNA(Leu) + 26 L-Lysine-tRNA (Lys) + 6 L-Methionyl-tRNA (Met) + 15 L-Phenylalanyl-tRNA(Phe) + 13 L-Prolyl-tRNA(Pro) + 23 L-Seryl-tRNA(Ser) + 28 L-Threonyl-tRNA(Thr) + 2 L-Tryptophanyl-tRNA(Trp) + 23 L-Valyl-tRNA(Val) + 17 L-Aspartyl-tRNA(Asp) + 17 L-Glutamyl-tRNA(Glu) => 1158 H+ + 1158 Phosphate + 579 ADP + 579 GDP + 10 tRNA(Tyr) + 19 tRNA(Ala) + 6 tRNA(Arg) + 8 tRNA(Asn) + 2 tRNA(Cys) + 9 tRNA(Gln) + 15 tRNA(Gly) + 2 tRNA(His) + 14 tRNA(Ile) + 34 tRNA(Leu) + 26 tRNA(Lys) + 6 tRNA(Met) + 15 tRNA(Phe) + 13 tRNA(Pro) + 23 tRNA(Ser) + 28 tRNA(Thr) + 2 tRNA(Trp) + 23 tRNA(Val) + 17 tRNA(Asp) + 17 tRNA (Glu) + PAS_chr1-3_0156_peptide | cytoplasm | - | - | -
r_PAS_chr1-3_0185_peptide_translation | 1826 H2O + 913 ATP + 913 GTP + 17 L-Tyrosyl-tRNA(Tyr) + 27 L-Alanyl-tRNA(Ala) + 27 L-Arginyl-tRNA(Arg) + 18 L-Asparaginyl-tRNA(Asn) + 3 L-Cysteinyl-tRNA(Cys) + 25 L-Glutaminyl-tRNA(Gln) + 26 Glycyl-tRNA(Gly) + 20 L-Histidyl-tRNA(His) + 34 L-Isoleucyl-tRNA(Ile) + 41 L-Leucyl-tRNA(Leu) + 43 L-Lysine-tRNA (Lys) + 11 L-Methionyl-tRNA (Met) + 12 L-Phenylalanyl-tRNA(Phe) + 14 L-Prolyl-tRNA(Pro) + 25 L-Seryl-tRNA(Ser) + 23 L-Threonyl-tRNA(Thr) + 8 L-Tryptophanyl-tRNA(Trp) + 17 L-Valyl-tRNA(Val) + 23 L-Aspartyl-tRNA(Asp) + 42 L-Glutamyl-tRNA(Glu) => 1826 H+ + 1826 Phosphate + 913 ADP + 913 GDP + 17 tRNA(Tyr) + 27 tRNA(Ala) + 27 tRNA(Arg) + 18 tRNA(Asn) + 3 tRNA(Cys) + 25 tRNA(Gln) + 26 tRNA(Gly) + 20 tRNA(His) + 34 tRNA(Ile) + 41 tRNA(Leu) + 43 tRNA(Lys) + 11 tRNA(Met) + 12 tRNA(Phe) + 14 tRNA(Pro) + 25 tRNA(Ser) + 23 tRNA(Thr) + 8 tRNA(Trp) + 17 tRNA(Val) + 23 tRNA(Asp) + 42 tRNA (Glu) + PAS_chr1-3_0185_peptide | cytoplasm | - | - | -
r_PAS_chr1-3_0187_peptide_translation | 1658 H2O + 829 ATP + 829 GTP + 8 L-Tyrosyl-tRNA(Tyr) + 34 L-Alanyl-tRNA(Ala) + 20 L-Arginyl-tRNA(Arg) + 15 L-Asparaginyl-tRNA(Asn) + 4 L-Cysteinyl-tRNA(Cys) + 6 L-Glutaminyl-tRNA(Gln) + 28 Glycyl-tRNA(Gly) + 10 L-Histidyl-tRNA(His) + 24 L-Isoleucyl-tRNA(Ile) + 50 L-Leucyl-tRNA(Leu) + 20 L-Lysine-tRNA (Lys) + 8 L-Methionyl-tRNA (Met) + 21 L-Phenylalanyl-tRNA(Phe) + 20 L-Prolyl-tRNA(Pro) + 38 L-Seryl-tRNA(Ser) + 31 L-Threonyl-tRNA(Thr) + 6 L-Tryptophanyl-tRNA(Trp) + 23 L-Valyl-tRNA(Val) + 17 L-Aspartyl-tRNA(Asp) + 31 L-Glutamyl-tRNA(Glu) => 1658 H+ + 1658 Phosphate + 829 ADP + 829 GDP + 8 tRNA(Tyr) + 34 tRNA(Ala) + 20 tRNA(Arg) + 15 tRNA(Asn) + 4 tRNA(Cys) + 6 tRNA(Gln) + 28 tRNA(Gly) + 10 tRNA(His) + 24 tRNA(Ile) + 50 tRNA(Leu) + 20 tRNA(Lys) + 8 tRNA(Met) + 21 tRNA(Phe) + 20 tRNA(Pro) + 38 tRNA(Ser) + 31 tRNA(Thr) + 6 tRNA(Trp) + 23 tRNA(Val) + 17 tRNA(Asp) + 31 tRNA (Glu) + PAS_chr1-3_0187_peptide | cytoplasm | - | - | -
r_PAS_chr1-3_0190_peptide_translation | 574 H2O + 287 ATP + 287 GTP + 5 L-Tyrosyl-tRNA(Tyr) + 5 L-Alanyl-tRNA(Ala) + 7 L-Arginyl-tRNA(Arg) + 7 L-Asparaginyl-tRNA(Asn) + 3 L-Cysteinyl-tRNA(Cys) + 7 L-Glutaminyl-tRNA(Gln) + 5 Glycyl-tRNA(Gly) + 5 L-Histidyl-tRNA(His) + 8 L-Isoleucyl-tRNA(Ile) + 15 L-Leucyl-tRNA(Leu) + 12 L-Lysine-tRNA (Lys) + 3 L-Methionyl-tRNA (Met) + 9 L-Phenylalanyl-tRNA(Phe) + 6 L-Prolyl-tRNA(Pro) + 12 L-Seryl-tRNA(Ser) + 9 L-Threonyl-tRNA(Thr) + 2 L-Tryptophanyl-tRNA(Trp) + 8 L-Valyl-tRNA(Val) + 9 L-Aspartyl-tRNA(Asp) + 6 L-Glutamyl-tRNA(Glu) => 574 H+ + 574 Phosphate + 287 ADP + 287 GDP + 5 tRNA(Tyr) + 5 tRNA(Ala) + 7 tRNA(Arg) + 7 tRNA(Asn) + 3 tRNA(Cys) + 7 tRNA(Gln) + 5 tRNA(Gly) + 5 tRNA(His) + 8 tRNA(Ile) + 15 tRNA(Leu) + 12 tRNA(Lys) + 3 tRNA(Met) + 9 tRNA(Phe) + 6 tRNA(Pro) + 12 tRNA(Ser) + 9 tRNA(Thr) + 2 tRNA(Trp) + 8 tRNA(Val) + 9 tRNA(Asp) + 6 tRNA (Glu) + PAS_chr1-3_0190_peptide | cytoplasm | - | - | -
r_PAS_chr1-3_0191_peptide_translation | 2058 H2O + 1029 ATP + 1029 GTP + 11 L-Tyrosyl-tRNA(Tyr) + 35 L-Alanyl-tRNA(Ala) + 17 L-Arginyl-tRNA(Arg) + 22 L-Asparaginyl-tRNA(Asn) + 4 L-Cysteinyl-tRNA(Cys) + 17 L-Glutaminyl-tRNA(Gln) + 38 Glycyl-tRNA(Gly) + 13 L-Histidyl-tRNA(His) + 39 L-Isoleucyl-tRNA(Ile) + 37 L-Leucyl-tRNA(Leu) + 36 L-Lysine-tRNA (Lys) + 11 L-Methionyl-tRNA (Met) + 27 L-Phenylalanyl-tRNA(Phe) + 24 L-Prolyl-tRNA(Pro) + 21 L-Seryl-tRNA(Ser) + 34 L-Threonyl-tRNA(Thr) + 6 L-Tryptophanyl-tRNA(Trp) + 52 L-Valyl-tRNA(Val) + 29 L-Aspartyl-tRNA(Asp) + 41 L-Glutamyl-tRNA(Glu) => 2058 H+ + 2058 Phosphate + 1029 ADP + 1029 GDP + 11 tRNA(Tyr) + 35 tRNA(Ala) + 17 tRNA(Arg) + 22 tRNA(Asn) + 4 tRNA(Cys) + 17 tRNA(Gln) + 38 tRNA(Gly) + 13 tRNA(His) + 39 tRNA(Ile) + 37 tRNA(Leu) + 36 tRNA(Lys) + 11 tRNA(Met) + 27 tRNA(Phe) + 24 tRNA(Pro) + 21 tRNA(Ser) + 34 tRNA(Thr) + 6 tRNA(Trp) + 52 tRNA(Val) + 29 tRNA(Asp) + 41 tRNA (Glu) + PAS_chr1-3_0191_peptide | cytoplasm | - | - | -
r_PAS_chr1-3_0194_peptide_translation | 1706 H2O + 853 ATP + 853 GTP + 18 L-Tyrosyl-tRNA(Tyr) + 42 L-Alanyl-tRNA(Ala) + 21 L-Arginyl-tRNA(Arg) + 19 L-Asparaginyl-tRNA(Asn) + 7 L-Cysteinyl-tRNA(Cys) + 11 L-Glutaminyl-tRNA(Gln) + 27 Glycyl-tRNA(Gly) + 6 L-Histidyl-tRNA(His) + 21 L-Isoleucyl-tRNA(Ile) + 42 L-Leucyl-tRNA(Leu) + 23 L-Lysine-tRNA (Lys) + 14 L-Methionyl-tRNA (Met) + 26 L-Phenylalanyl-tRNA(Phe) + 23 L-Prolyl-tRNA(Pro) + 41 L-Seryl-tRNA(Ser) + 25 L-Threonyl-tRNA(Thr) + 11 L-Tryptophanyl-tRNA(Trp) + 29 L-Valyl-tRNA(Val) + 11 L-Aspartyl-tRNA(Asp) + 9 L-Glutamyl-tRNA(Glu) => 1706 H+ + 1706 Phosphate + 853 ADP + 853 GDP + 18 tRNA(Tyr) + 42 tRNA(Ala) + 21 tRNA(Arg) + 19 tRNA(Asn) + 7 tRNA(Cys) + 11 tRNA(Gln) + 27 tRNA(Gly) + 6 tRNA(His) + 21 tRNA(Ile) + 42 tRNA(Leu) + 23 tRNA(Lys) + 14 tRNA(Met) + 26 tRNA(Phe) + 23 tRNA(Pro) + 41 tRNA(Ser) + 25 tRNA(Thr) + 11 tRNA(Trp) + 29 tRNA(Val) + 11 tRNA(Asp) + 9 tRNA (Glu) + PAS_chr1-3_0194_peptide | cytoplasm | - | - | -
r_PAS_chr1-3_0195_peptide_translation | 1346 H2O + 673 ATP + 673 GTP + 5 L-Tyrosyl-tRNA(Tyr) + 19 L-Alanyl-tRNA(Ala) + 12 L-Arginyl-tRNA(Arg) + 29 L-Asparaginyl-tRNA(Asn) + L-Cysteinyl-tRNA(Cys) + 11 L-Glutaminyl-tRNA(Gln) + 10 Glycyl-tRNA(Gly) + 6 L-Histidyl-tRNA(His) + 30 L-Isoleucyl-tRNA(Ile) + 36 L-Leucyl-tRNA(Leu) + 23 L-Lysine-tRNA (Lys) + 7 L-Methionyl-tRNA (Met) + 13 L-Phenylalanyl-tRNA(Phe) + 16 L-Prolyl-tRNA(Pro) + 25 L-Seryl-tRNA(Ser) + 18 L-Threonyl-tRNA(Thr) + 2 L-Tryptophanyl-tRNA(Trp) + 24 L-Valyl-tRNA(Val) + 23 L-Aspartyl-tRNA(Asp) + 26 L-Glutamyl-tRNA(Glu) => 1346 H+ + 1346 Phosphate + 673 ADP + 673 GDP + 5 tRNA(Tyr) + 19 tRNA(Ala) + 12 tRNA(Arg) + 29 tRNA(Asn) + tRNA(Cys) + 11 tRNA(Gln) + 10 tRNA(Gly) + 6 tRNA(His) + 30 tRNA(Ile) + 36 tRNA(Leu) + 23 tRNA(Lys) + 7 tRNA(Met) + 13 tRNA(Phe) + 16 tRNA(Pro) + 25 tRNA(Ser) + 18 tRNA(Thr) + 2 tRNA(Trp) + 24 tRNA(Val) + 23 tRNA(Asp) + 26 tRNA (Glu) + PAS_chr1-3_0195_peptide | cytoplasm | - | - | -
r_PAS_chr1-3_0206_peptide_translation | 2286 H2O + 1143 ATP + 1143 GTP + 26 L-Tyrosyl-tRNA(Tyr) + 43 L-Alanyl-tRNA(Ala) + 17 L-Arginyl-tRNA(Arg) + 13 L-Asparaginyl-tRNA(Asn) + 14 L-Cysteinyl-tRNA(Cys) + 13 L-Glutaminyl-tRNA(Gln) + 47 Glycyl-tRNA(Gly) + 7 L-Histidyl-tRNA(His) + 51 L-Isoleucyl-tRNA(Ile) + 64 L-Leucyl-tRNA(Leu) + 16 L-Lysine-tRNA (Lys) + 19 L-Methionyl-tRNA (Met) + 30 L-Phenylalanyl-tRNA(Phe) + 23 L-Prolyl-tRNA(Pro) + 68 L-Seryl-tRNA(Ser) + 41 L-Threonyl-tRNA(Thr) + 8 L-Tryptophanyl-tRNA(Trp) + 33 L-Valyl-tRNA(Val) + 17 L-Aspartyl-tRNA(Asp) + 21 L-Glutamyl-tRNA(Glu) => 2286 H+ + 2286 Phosphate + 1143 ADP + 1143 GDP + 26 tRNA(Tyr) + 43 tRNA(Ala) + 17 tRNA(Arg) + 13 tRNA(Asn) + 14 tRNA(Cys) + 13 tRNA(Gln) + 47 tRNA(Gly) + 7 tRNA(His) + 51 tRNA(Ile) + 64 tRNA(Leu) + 16 tRNA(Lys) + 19 tRNA(Met) + 30 tRNA(Phe) + 23 tRNA(Pro) + 68 tRNA(Ser) + 41 tRNA(Thr) + 8 tRNA(Trp) + 33 tRNA(Val) + 17 tRNA(Asp) + 21 tRNA (Glu) + PAS_chr1-3_0206_peptide | cytoplasm | - | - | -
r_PAS_chr1-3_0210_peptide_translation | 566 H2O + 283 ATP + 283 GTP + 9 L-Tyrosyl-tRNA(Tyr) + 5 L-Alanyl-tRNA(Ala) + 9 L-Arginyl-tRNA(Arg) + 7 L-Asparaginyl-tRNA(Asn) + L-Cysteinyl-tRNA(Cys) + 5 L-Glutaminyl-tRNA(Gln) + 9 Glycyl-tRNA(Gly) + 3 L-Histidyl-tRNA(His) + 3 L-Isoleucyl-tRNA(Ile) + 7 L-Leucyl-tRNA(Leu) + 12 L-Lysine-tRNA (Lys) + 4 L-Methionyl-tRNA (Met) + 6 L-Phenylalanyl-tRNA(Phe) + 11 L-Prolyl-tRNA(Pro) + 8 L-Seryl-tRNA(Ser) + 10 L-Threonyl-tRNA(Thr) + 5 L-Tryptophanyl-tRNA(Trp) + 11 L-Valyl-tRNA(Val) + 8 L-Aspartyl-tRNA(Asp) + 8 L-Glutamyl-tRNA(Glu) => 566 H+ + 566 Phosphate + 283 ADP + 283 GDP + 9 tRNA(Tyr) + 5 tRNA(Ala) + 9 tRNA(Arg) + 7 tRNA(Asn) + tRNA(Cys) + 5 tRNA(Gln) + 9 tRNA(Gly) + 3 tRNA(His) + 3 tRNA(Ile) + 7 tRNA(Leu) + 12 tRNA(Lys) + 4 tRNA(Met) + 6 tRNA(Phe) + 11 tRNA(Pro) + 8 tRNA(Ser) + 10 tRNA(Thr) + 5 tRNA(Trp) + 11 tRNA(Val) + 8 tRNA(Asp) + 8 tRNA (Glu) + PAS_chr1-3_0210_peptide | cytoplasm | - | - | -
r_PAS_chr1-3_0211_peptide_translation | 1506 H2O + 753 ATP + 753 GTP + 8 L-Tyrosyl-tRNA(Tyr) + 28 L-Alanyl-tRNA(Ala) + 16 L-Arginyl-tRNA(Arg) + 16 L-Asparaginyl-tRNA(Asn) + 5 L-Cysteinyl-tRNA(Cys) + 9 L-Glutaminyl-tRNA(Gln) + 31 Glycyl-tRNA(Gly) + 6 L-Histidyl-tRNA(His) + 27 L-Isoleucyl-tRNA(Ile) + 31 L-Leucyl-tRNA(Leu) + 26 L-Lysine-tRNA (Lys) + 18 L-Methionyl-tRNA (Met) + 14 L-Phenylalanyl-tRNA(Phe) + 13 L-Prolyl-tRNA(Pro) + 28 L-Seryl-tRNA(Ser) + 13 L-Threonyl-tRNA(Thr) + 6 L-Tryptophanyl-tRNA(Trp) + 25 L-Valyl-tRNA(Val) + 30 L-Aspartyl-tRNA(Asp) + 26 L-Glutamyl-tRNA(Glu) => 1506 H+ + 1506 Phosphate + 753 ADP + 753 GDP + 8 tRNA(Tyr) + 28 tRNA(Ala) + 16 tRNA(Arg) + 16 tRNA(Asn) + 5 tRNA(Cys) + 9 tRNA(Gln) + 31 tRNA(Gly) + 6 tRNA(His) + 27 tRNA(Ile) + 31 tRNA(Leu) + 26 tRNA(Lys) + 18 tRNA(Met) + 14 tRNA(Phe) + 13 tRNA(Pro) + 28 tRNA(Ser) + 13 tRNA(Thr) + 6 tRNA(Trp) + 25 tRNA(Val) + 30 tRNA(Asp) + 26 tRNA (Glu) + PAS_chr1-3_0211_peptide | cytoplasm | - | - | -
r_PAS_chr1-3_0212_peptide_translation | 1962 H2O + 981 ATP + 981 GTP + 19 L-Tyrosyl-tRNA(Tyr) + 28 L-Alanyl-tRNA(Ala) + 21 L-Arginyl-tRNA(Arg) + 18 L-Asparaginyl-tRNA(Asn) + 6 L-Cysteinyl-tRNA(Cys) + 21 L-Glutaminyl-tRNA(Gln) + 22 Glycyl-tRNA(Gly) + 17 L-Histidyl-tRNA(His) + 31 L-Isoleucyl-tRNA(Ile) + 47 L-Leucyl-tRNA(Leu) + 28 L-Lysine-tRNA (Lys) + 14 L-Methionyl-tRNA (Met) + 23 L-Phenylalanyl-tRNA(Phe) + 27 L-Prolyl-tRNA(Pro) + 29 L-Seryl-tRNA(Ser) + 36 L-Threonyl-tRNA(Thr) + 9 L-Tryptophanyl-tRNA(Trp) + 41 L-Valyl-tRNA(Val) + 28 L-Aspartyl-tRNA(Asp) + 25 L-Glutamyl-tRNA(Glu) => 1962 H+ + 1962 Phosphate + 981 ADP + 981 GDP + 19 tRNA(Tyr) + 28 tRNA(Ala) + 21 tRNA(Arg) + 18 tRNA(Asn) + 6 tRNA(Cys) + 21 tRNA(Gln) + 22 tRNA(Gly) + 17 tRNA(His) + 31 tRNA(Ile) + 47 tRNA(Leu) + 28 tRNA(Lys) + 14 tRNA(Met) + 23 tRNA(Phe) + 27 tRNA(Pro) + 29 tRNA(Ser) + 36 tRNA(Thr) + 9 tRNA(Trp) + 41 tRNA(Val) + 28 tRNA(Asp) + 25 tRNA (Glu) + PAS_chr1-3_0212_peptide | cytoplasm | - | - | -
r_PAS_chr1-3_0218_peptide_translation | 1466 H2O + 733 ATP + 733 GTP + 17 L-Tyrosyl-tRNA(Tyr) + 19 L-Alanyl-tRNA(Ala) + 17 L-Arginyl-tRNA(Arg) + 17 L-Asparaginyl-tRNA(Asn) + 4 L-Cysteinyl-tRNA(Cys) + 9 L-Glutaminyl-tRNA(Gln) + 15 Glycyl-tRNA(Gly) + 9 L-Histidyl-tRNA(His) + 39 L-Isoleucyl-tRNA(Ile) + 34 L-Leucyl-tRNA(Leu) + 26 L-Lysine-tRNA (Lys) + 10 L-Methionyl-tRNA (Met) + 19 L-Phenylalanyl-tRNA(Phe) + 18 L-Prolyl-tRNA(Pro) + 29 L-Seryl-tRNA(Ser) + 15 L-Threonyl-tRNA(Thr) + 8 L-Tryptophanyl-tRNA(Trp) + 18 L-Valyl-tRNA(Val) + 28 L-Aspartyl-tRNA(Asp) + 15 L-Glutamyl-tRNA(Glu) => 1466 H+ + 1466 Phosphate + 733 ADP + 733 GDP + 17 tRNA(Tyr) + 19 tRNA(Ala) + 17 tRNA(Arg) + 17 tRNA(Asn) + 4 tRNA(Cys) + 9 tRNA(Gln) + 15 tRNA(Gly) + 9 tRNA(His) + 39 tRNA(Ile) + 34 tRNA(Leu) + 26 tRNA(Lys) + 10 tRNA(Met) + 19 tRNA(Phe) + 18 tRNA(Pro) + 29 tRNA(Ser) + 15 tRNA(Thr) + 8 tRNA(Trp) + 18 tRNA(Val) + 28 tRNA(Asp) + 15 tRNA (Glu) + PAS_chr1-3_0218_peptide | cytoplasm | - | - | -
r_PAS_chr1-3_0220_peptide_translation | 1562 H2O + 781 ATP + 781 GTP + 22 L-Tyrosyl-tRNA(Tyr) + 22 L-Alanyl-tRNA(Ala) + 14 L-Arginyl-tRNA(Arg) + 25 L-Asparaginyl-tRNA(Asn) + 8 L-Cysteinyl-tRNA(Cys) + 11 L-Glutaminyl-tRNA(Gln) + 19 Glycyl-tRNA(Gly) + 9 L-Histidyl-tRNA(His) + 26 L-Isoleucyl-tRNA(Ile) + 40 L-Leucyl-tRNA(Leu) + 32 L-Lysine-tRNA (Lys) + 10 L-Methionyl-tRNA (Met) + 11 L-Phenylalanyl-tRNA(Phe) + 20 L-Prolyl-tRNA(Pro) + 29 L-Seryl-tRNA(Ser) + 21 L-Threonyl-tRNA(Thr) + L-Tryptophanyl-tRNA(Trp) + 26 L-Valyl-tRNA(Val) + 21 L-Aspartyl-tRNA(Asp) + 23 L-Glutamyl-tRNA(Glu) => 1562 H+ + 1562 Phosphate + 781 ADP + 781 GDP + 22 tRNA(Tyr) + 22 tRNA(Ala) + 14 tRNA(Arg) + 25 tRNA(Asn) + 8 tRNA(Cys) + 11 tRNA(Gln) + 19 tRNA(Gly) + 9 tRNA(His) + 26 tRNA(Ile) + 40 tRNA(Leu) + 32 tRNA(Lys) + 10 tRNA(Met) + 11 tRNA(Phe) + 20 tRNA(Pro) + 29 tRNA(Ser) + 21 tRNA(Thr) + tRNA(Trp) + 26 tRNA(Val) + 21 tRNA(Asp) + 23 tRNA (Glu) + PAS_chr1-3_0220_peptide | cytoplasm | - | - | -
r_PAS_chr1-3_0225_peptide_translation | 6930 H2O + 3465 ATP + 3465 GTP + 87 L-Tyrosyl-tRNA(Tyr) + 81 L-Alanyl-tRNA(Ala) + 85 L-Arginyl-tRNA(Arg) + 80 L-Asparaginyl-tRNA(Asn) + 29 L-Cysteinyl-tRNA(Cys) + 65 L-Glutaminyl-tRNA(Gln) + 85 Glycyl-tRNA(Gly) + 39 L-Histidyl-tRNA(His) + 150 L-Isoleucyl-tRNA(Ile) + 203 L-Leucyl-tRNA(Leu) + 77 L-Lysine-tRNA (Lys) + 32 L-Methionyl-tRNA (Met) + 126 L-Phenylalanyl-tRNA(Phe) + 70 L-Prolyl-tRNA(Pro) + 134 L-Seryl-tRNA(Ser) + 94 L-Threonyl-tRNA(Thr) + 36 L-Tryptophanyl-tRNA(Trp) + 104 L-Valyl-tRNA(Val) + 68 L-Aspartyl-tRNA(Asp) + 87 L-Glutamyl-tRNA(Glu) => 6930 H+ + 6930 Phosphate + 3465 ADP + 3465 GDP + 87 tRNA(Tyr) + 81 tRNA(Ala) + 85 tRNA(Arg) + 80 tRNA(Asn) + 29 tRNA(Cys) + 65 tRNA(Gln) + 85 tRNA(Gly) + 39 tRNA(His) + 150 tRNA(Ile) + 203 tRNA(Leu) + 77 tRNA(Lys) + 32 tRNA(Met) + 126 tRNA(Phe) + 70 tRNA(Pro) + 134 tRNA(Ser) + 94 tRNA(Thr) + 36 tRNA(Trp) + 104 tRNA(Val) + 68 tRNA(Asp) + 87 tRNA (Glu) + PAS_chr1-3_0225_peptide | cytoplasm | - | - | -
r_PAS_chr1-3_0226_peptide_translation | 2158 H2O + 1079 ATP + 1079 GTP + 27 L-Tyrosyl-tRNA(Tyr) + 47 L-Alanyl-tRNA(Ala) + 7 L-Arginyl-tRNA(Arg) + 26 L-Asparaginyl-tRNA(Asn) + 16 L-Cysteinyl-tRNA(Cys) + 13 L-Glutaminyl-tRNA(Gln) + 43 Glycyl-tRNA(Gly) + L-Histidyl-tRNA(His) + 25 L-Isoleucyl-tRNA(Ile) + 34 L-Leucyl-tRNA(Leu) + 21 L-Lysine-tRNA (Lys) + 14 L-Methionyl-tRNA (Met) + 23 L-Phenylalanyl-tRNA(Phe) + 14 L-Prolyl-tRNA(Pro) + 77 L-Seryl-tRNA(Ser) + 38 L-Threonyl-tRNA(Thr) + 5 L-Tryptophanyl-tRNA(Trp) + 35 L-Valyl-tRNA(Val) + 45 L-Aspartyl-tRNA(Asp) + 28 L-Glutamyl-tRNA(Glu) => 2158 H+ + 2158 Phosphate + 1079 ADP + 1079 GDP + 27 tRNA(Tyr) + 47 tRNA(Ala) + 7 tRNA(Arg) + 26 tRNA(Asn) + 16 tRNA(Cys) + 13 tRNA(Gln) + 43 tRNA(Gly) + tRNA(His) + 25 tRNA(Ile) + 34 tRNA(Leu) + 21 tRNA(Lys) + 14 tRNA(Met) + 23 tRNA(Phe) + 14 tRNA(Pro) + 77 tRNA(Ser) + 38 tRNA(Thr) + 5 tRNA(Trp) + 35 tRNA(Val) + 45 tRNA(Asp) + 28 tRNA (Glu) + PAS_chr1-3_0226_peptide | cytoplasm | - | - | -
r_PAS_chr1-3_0235_peptide_translation | 1526 H2O + 763 ATP + 763 GTP + 22 L-Tyrosyl-tRNA(Tyr) + 13 L-Alanyl-tRNA(Ala) + 21 L-Arginyl-tRNA(Arg) + 24 L-Asparaginyl-tRNA(Asn) + 5 L-Cysteinyl-tRNA(Cys) + 11 L-Glutaminyl-tRNA(Gln) + 15 Glycyl-tRNA(Gly) + 9 L-Histidyl-tRNA(His) + 25 L-Isoleucyl-tRNA(Ile) + 41 L-Leucyl-tRNA(Leu) + 19 L-Lysine-tRNA (Lys) + 6 L-Methionyl-tRNA (Met) + 20 L-Phenylalanyl-tRNA(Phe) + 15 L-Prolyl-tRNA(Pro) + 33 L-Seryl-tRNA(Ser) + 28 L-Threonyl-tRNA(Thr) + L-Tryptophanyl-tRNA(Trp) + 28 L-Valyl-tRNA(Val) + 22 L-Aspartyl-tRNA(Asp) + 23 L-Glutamyl-tRNA(Glu) => 1526 H+ + 1526 Phosphate + 763 ADP + 763 GDP + 22 tRNA(Tyr) + 13 tRNA(Ala) + 21 tRNA(Arg) + 24 tRNA(Asn) + 5 tRNA(Cys) + 11 tRNA(Gln) + 15 tRNA(Gly) + 9 tRNA(His) + 25 tRNA(Ile) + 41 tRNA(Leu) + 19 tRNA(Lys) + 6 tRNA(Met) + 20 tRNA(Phe) + 15 tRNA(Pro) + 33 tRNA(Ser) + 28 tRNA(Thr) + tRNA(Trp) + 28 tRNA(Val) + 22 tRNA(Asp) + 23 tRNA (Glu) + PAS_chr1-3_0235_peptide | cytoplasm | - | - | -
r_PAS_chr1-3_0238_peptide_translation | 1970 H2O + 985 ATP + 985 GTP + 30 L-Tyrosyl-tRNA(Tyr) + 14 L-Alanyl-tRNA(Ala) + 19 L-Arginyl-tRNA(Arg) + 36 L-Asparaginyl-tRNA(Asn) + 5 L-Cysteinyl-tRNA(Cys) + 19 L-Glutaminyl-tRNA(Gln) + 19 Glycyl-tRNA(Gly) + 12 L-Histidyl-tRNA(His) + 24 L-Isoleucyl-tRNA(Ile) + 62 L-Leucyl-tRNA(Leu) + 40 L-Lysine-tRNA (Lys) + 9 L-Methionyl-tRNA (Met) + 22 L-Phenylalanyl-tRNA(Phe) + 23 L-Prolyl-tRNA(Pro) + 41 L-Seryl-tRNA(Ser) + 37 L-Threonyl-tRNA(Thr) + 7 L-Tryptophanyl-tRNA(Trp) + 25 L-Valyl-tRNA(Val) + 30 L-Aspartyl-tRNA(Asp) + 18 L-Glutamyl-tRNA(Glu) => 1970 H+ + 1970 Phosphate + 985 ADP + 985 GDP + 30 tRNA(Tyr) + 14 tRNA(Ala) + 19 tRNA(Arg) + 36 tRNA(Asn) + 5 tRNA(Cys) + 19 tRNA(Gln) + 19 tRNA(Gly) + 12 tRNA(His) + 24 tRNA(Ile) + 62 tRNA(Leu) + 40 tRNA(Lys) + 9 tRNA(Met) + 22 tRNA(Phe) + 23 tRNA(Pro) + 41 tRNA(Ser) + 37 tRNA(Thr) + 7 tRNA(Trp) + 25 tRNA(Val) + 30 tRNA(Asp) + 18 tRNA (Glu) + PAS_chr1-3_0238_peptide | cytoplasm | - | - | -
r_PAS_chr1-3_0239_peptide_translation | 2194 H2O + 1097 ATP + 1097 GTP + 27 L-Tyrosyl-tRNA(Tyr) + 22 L-Alanyl-tRNA(Ala) + 30 L-Arginyl-tRNA(Arg) + 22 L-Asparaginyl-tRNA(Asn) + 11 L-Cysteinyl-tRNA(Cys) + 14 L-Glutaminyl-tRNA(Gln) + 39 Glycyl-tRNA(Gly) + 20 L-Histidyl-tRNA(His) + 39 L-Isoleucyl-tRNA(Ile) + 44 L-Leucyl-tRNA(Leu) + 44 L-Lysine-tRNA (Lys) + 15 L-Methionyl-tRNA (Met) + 17 L-Phenylalanyl-tRNA(Phe) + 24 L-Prolyl-tRNA(Pro) + 32 L-Seryl-tRNA(Ser) + 32 L-Threonyl-tRNA(Thr) + 6 L-Tryptophanyl-tRNA(Trp) + 35 L-Valyl-tRNA(Val) + 29 L-Aspartyl-tRNA(Asp) + 46 L-Glutamyl-tRNA(Glu) => 2194 H+ + 2194 Phosphate + 1097 ADP + 1097 GDP + 27 tRNA(Tyr) + 22 tRNA(Ala) + 30 tRNA(Arg) + 22 tRNA(Asn) + 11 tRNA(Cys) + 14 tRNA(Gln) + 39 tRNA(Gly) + 20 tRNA(His) + 39 tRNA(Ile) + 44 tRNA(Leu) + 44 tRNA(Lys) + 15 tRNA(Met) + 17 tRNA(Phe) + 24 tRNA(Pro) + 32 tRNA(Ser) + 32 tRNA(Thr) + 6 tRNA(Trp) + 35 tRNA(Val) + 29 tRNA(Asp) + 46 tRNA (Glu) + PAS_chr1-3_0239_peptide | cytoplasm | - | - | -
r_PAS_chr1-3_0240_peptide_translation | 1062 H2O + 531 ATP + 531 GTP + 19 L-Tyrosyl-tRNA(Tyr) + 7 L-Alanyl-tRNA(Ala) + 11 L-Arginyl-tRNA(Arg) + 17 L-Asparaginyl-tRNA(Asn) + 5 L-Cysteinyl-tRNA(Cys) + 14 L-Glutaminyl-tRNA(Gln) + 9 Glycyl-tRNA(Gly) + 7 L-Histidyl-tRNA(His) + 19 L-Isoleucyl-tRNA(Ile) + 34 L-Leucyl-tRNA(Leu) + 19 L-Lysine-tRNA (Lys) + 7 L-Methionyl-tRNA (Met) + 8 L-Phenylalanyl-tRNA(Phe) + 10 L-Prolyl-tRNA(Pro) + 20 L-Seryl-tRNA(Ser) + 11 L-Threonyl-tRNA(Thr) + 3 L-Tryptophanyl-tRNA(Trp) + 9 L-Valyl-tRNA(Val) + 21 L-Aspartyl-tRNA(Asp) + 15 L-Glutamyl-tRNA(Glu) => 1062 H+ + 1062 Phosphate + 531 ADP + 531 GDP + 19 tRNA(Tyr) + 7 tRNA(Ala) + 11 tRNA(Arg) + 17 tRNA(Asn) + 5 tRNA(Cys) + 14 tRNA(Gln) + 9 tRNA(Gly) + 7 tRNA(His) + 19 tRNA(Ile) + 34 tRNA(Leu) + 19 tRNA(Lys) + 7 tRNA(Met) + 8 tRNA(Phe) + 10 tRNA(Pro) + 20 tRNA(Ser) + 11 tRNA(Thr) + 3 tRNA(Trp) + 9 tRNA(Val) + 21 tRNA(Asp) + 15 tRNA (Glu) + PAS_chr1-3_0240_peptide | cytoplasm | - | - | -
r_PAS_chr1-3_0244_peptide_translation | 1950 H2O + 975 ATP + 975 GTP + 18 L-Tyrosyl-tRNA(Tyr) + 31 L-Alanyl-tRNA(Ala) + 30 L-Arginyl-tRNA(Arg) + 16 L-Asparaginyl-tRNA(Asn) + 5 L-Cysteinyl-tRNA(Cys) + 13 L-Glutaminyl-tRNA(Gln) + 38 Glycyl-tRNA(Gly) + 4 L-Histidyl-tRNA(His) + 31 L-Isoleucyl-tRNA(Ile) + 43 L-Leucyl-tRNA(Leu) + 40 L-Lysine-tRNA (Lys) + 14 L-Methionyl-tRNA (Met) + 20 L-Phenylalanyl-tRNA(Phe) + 12 L-Prolyl-tRNA(Pro) + 33 L-Seryl-tRNA(Ser) + 21 L-Threonyl-tRNA(Thr) + 3 L-Tryptophanyl-tRNA(Trp) + 43 L-Valyl-tRNA(Val) + 38 L-Aspartyl-tRNA(Asp) + 34 L-Glutamyl-tRNA(Glu) => 1950 H+ + 1950 Phosphate + 975 ADP + 975 GDP + 18 tRNA(Tyr) + 31 tRNA(Ala) + 30 tRNA(Arg) + 16 tRNA(Asn) + 5 tRNA(Cys) + 13 tRNA(Gln) + 38 tRNA(Gly) + 4 tRNA(His) + 31 tRNA(Ile) + 43 tRNA(Leu) + 40 tRNA(Lys) + 14 tRNA(Met) + 20 tRNA(Phe) + 12 tRNA(Pro) + 33 tRNA(Ser) + 21 tRNA(Thr) + 3 tRNA(Trp) + 43 tRNA(Val) + 38 tRNA(Asp) + 34 tRNA (Glu) + PAS_chr1-3_0244_peptide | cytoplasm | - | - | -
r_PAS_chr1-3_0248_peptide_translation | 1006 H2O + 503 ATP + 503 GTP + 6 L-Tyrosyl-tRNA(Tyr) + 15 L-Alanyl-tRNA(Ala) + 7 L-Arginyl-tRNA(Arg) + 5 L-Asparaginyl-tRNA(Asn) + 2 L-Cysteinyl-tRNA(Cys) + 11 L-Glutaminyl-tRNA(Gln) + 19 Glycyl-tRNA(Gly) + 2 L-Histidyl-tRNA(His) + 24 L-Isoleucyl-tRNA(Ile) + 30 L-Leucyl-tRNA(Leu) + 18 L-Lysine-tRNA (Lys) + 2 L-Methionyl-tRNA (Met) + 14 L-Phenylalanyl-tRNA(Phe) + 10 L-Prolyl-tRNA(Pro) + 28 L-Seryl-tRNA(Ser) + 14 L-Threonyl-tRNA(Thr) + 2 L-Tryptophanyl-tRNA(Trp) + 20 L-Valyl-tRNA(Val) + 8 L-Aspartyl-tRNA(Asp) + 14 L-Glutamyl-tRNA(Glu) => 1006 H+ + 1006 Phosphate + 503 ADP + 503 GDP + 6 tRNA(Tyr) + 15 tRNA(Ala) + 7 tRNA(Arg) + 5 tRNA(Asn) + 2 tRNA(Cys) + 11 tRNA(Gln) + 19 tRNA(Gly) + 2 tRNA(His) + 24 tRNA(Ile) + 30 tRNA(Leu) + 18 tRNA(Lys) + 2 tRNA(Met) + 14 tRNA(Phe) + 10 tRNA(Pro) + 28 tRNA(Ser) + 14 tRNA(Thr) + 2 tRNA(Trp) + 20 tRNA(Val) + 8 tRNA(Asp) + 14 tRNA (Glu) + PAS_chr1-3_0248_peptide | cytoplasm | - | - | -
r_PAS_chr1-3_0250_peptide_translation | 1426 H2O + 713 ATP + 713 GTP + 17 L-Tyrosyl-tRNA(Tyr) + 30 L-Alanyl-tRNA(Ala) + 28 L-Arginyl-tRNA(Arg) + 10 L-Asparaginyl-tRNA(Asn) + L-Cysteinyl-tRNA(Cys) + 15 L-Glutaminyl-tRNA(Gln) + 30 Glycyl-tRNA(Gly) + 7 L-Histidyl-tRNA(His) + 22 L-Isoleucyl-tRNA(Ile) + 35 L-Leucyl-tRNA(Leu) + 17 L-Lysine-tRNA (Lys) + 7 L-Methionyl-tRNA (Met) + 26 L-Phenylalanyl-tRNA(Phe) + 15 L-Prolyl-tRNA(Pro) + 22 L-Seryl-tRNA(Ser) + 17 L-Threonyl-tRNA(Thr) + L-Tryptophanyl-tRNA(Trp) + 29 L-Valyl-tRNA(Val) + 11 L-Aspartyl-tRNA(Asp) + 16 L-Glutamyl-tRNA(Glu) => 1426 H+ + 1426 Phosphate + 713 ADP + 713 GDP + 17 tRNA(Tyr) + 30 tRNA(Ala) + 28 tRNA(Arg) + 10 tRNA(Asn) + tRNA(Cys) + 15 tRNA(Gln) + 30 tRNA(Gly) + 7 tRNA(His) + 22 tRNA(Ile) + 35 tRNA(Leu) + 17 tRNA(Lys) + 7 tRNA(Met) + 26 tRNA(Phe) + 15 tRNA(Pro) + 22 tRNA(Ser) + 17 tRNA(Thr) + tRNA(Trp) + 29 tRNA(Val) + 11 tRNA(Asp) + 16 tRNA (Glu) + PAS_chr1-3_0250_peptide | cytoplasm | - | - | -
r_PAS_chr1-3_0251_peptide_translation | 1622 H2O + 811 ATP + 811 GTP + 20 L-Tyrosyl-tRNA(Tyr) + 24 L-Alanyl-tRNA(Ala) + 22 L-Arginyl-tRNA(Arg) + 15 L-Asparaginyl-tRNA(Asn) + 2 L-Cysteinyl-tRNA(Cys) + 14 L-Glutaminyl-tRNA(Gln) + 28 Glycyl-tRNA(Gly) + 14 L-Histidyl-tRNA(His) + 23 L-Isoleucyl-tRNA(Ile) + 42 L-Leucyl-tRNA(Leu) + 18 L-Lysine-tRNA (Lys) + 9 L-Methionyl-tRNA (Met) + 19 L-Phenylalanyl-tRNA(Phe) + 28 L-Prolyl-tRNA(Pro) + 29 L-Seryl-tRNA(Ser) + 18 L-Threonyl-tRNA(Thr) + 11 L-Tryptophanyl-tRNA(Trp) + 19 L-Valyl-tRNA(Val) + 27 L-Aspartyl-tRNA(Asp) + 23 L-Glutamyl-tRNA(Glu) => 1622 H+ + 1622 Phosphate + 811 ADP + 811 GDP + 20 tRNA(Tyr) + 24 tRNA(Ala) + 22 tRNA(Arg) + 15 tRNA(Asn) + 2 tRNA(Cys) + 14 tRNA(Gln) + 28 tRNA(Gly) + 14 tRNA(His) + 23 tRNA(Ile) + 42 tRNA(Leu) + 18 tRNA(Lys) + 9 tRNA(Met) + 19 tRNA(Phe) + 28 tRNA(Pro) + 29 tRNA(Ser) + 18 tRNA(Thr) + 11 tRNA(Trp) + 19 tRNA(Val) + 27 tRNA(Asp) + 23 tRNA (Glu) + PAS_chr1-3_0251_peptide | cytoplasm | - | - | -